Pathway: Homologous recombination - Halomonas sp. A020
KEGG pathway haaz03440
Organism: Halomonas sp. A020 (Prokaryotes > Bacteria > other Gammaproteobacteria > Halomonas)
The steps and any description are KEGG's general ones. This genome's genes are matched to them by orthology.
Class: Genetic Information Processing > Replication and repair

[Genes]
- recJ (HaloA020_15880): (GenBank) single-stranded-DNA-specific exonuclease [K07462; EC 3.1.-.-]
- ssb_1 (HaloA020_13210): (GenBank) single-stranded DNA-binding protein [K03111]
- ssb_2 (HaloA020_28800): (GenBank) single-stranded DNA-binding protein [K03111]
- recF (HaloA020_11870): (GenBank) DNA replication and repair protein RecF [K03629]
- recO (HaloA020_32700): (GenBank) DNA repair protein RecO [K03584]
- recR (HaloA020_24440): (GenBank) recombination protein RecR [K06187]
- recA (HaloA020_18980): (GenBank) protein RecA [K03553]
- polA (HaloA020_05420): (GenBank) DNA polymerase I [K02335; EC 2.7.7.7]
- ruvA (HaloA020_30590): (GenBank) Holliday junction ATP-dependent DNA helicase RuvA [K03550]
- ruvB (HaloA020_30580): (GenBank) Holliday junction ATP-dependent DNA helicase RuvB [K03551; EC 5.6.2.4]
- ruvC (HaloA020_30600): (GenBank) crossover junction endodeoxyribonuclease RuvC [K01159; EC 3.1.21.10]
- recG (HaloA020_11040): (GenBank) ATP-dependent DNA helicase RecG [K03655; EC 5.6.2.4]
- recB (HaloA020_00800): (GenBank) RecBCD enzyme subunit RecB [K03582; EC 3.1.11.5]
- recC (HaloA020_00760): (GenBank) RecBCD enzyme subunit RecC [K03583; EC 3.1.11.5]
- recD (HaloA020_00810): (GenBank) RecBCD enzyme subunit RecD [K03581; EC 3.1.11.5]
- dnaE (HaloA020_16420): (GenBank) DNA polymerase III subunit alpha [K02337; EC 2.7.7.7]
- dnaN (HaloA020_11860): (GenBank) DNA polymerase III subunit beta [K02338; EC 2.7.7.7]
- dnaX (HaloA020_24420): (GenBank) DNA polymerase III subunit gamma/tau [K02343; EC 2.7.7.7]
- holA (HaloA020_26860): (GenBank) DNA polymerase III subunit delta [K02340; EC 2.7.7.7]
- holB (HaloA020_33080): (GenBank) DNA polymerase III subunit delta' [K02341; EC 2.7.7.7]
- HaloA020_02740: 3'-5' exonuclease [K02342; EC 2.7.7.7]
- HaloA020_04390: 3'-5' exonuclease [K02342; EC 2.7.7.7]
- HaloA020_28610: DNA polymerase III subunit epsilon [K02342; EC 2.7.7.7]
- HaloA020_28690: hypothetical protein [K02342; EC 2.7.7.7]
- HaloA020_28850: hypothetical protein [K02342; EC 2.7.7.7]
- HaloA020_31370: DNA polymerase III subunit epsilon [K02342; EC 2.7.7.7]
- holC (HaloA020_16750): (GenBank) DNA polymerase III subunit chi [K02339; EC 2.7.7.7]
- priA (HaloA020_04780): (GenBank) primosomal protein N' [K04066; EC 5.6.2.4]
